Model Exported from COBRA Toolbox (emilpaulitz/PCM): MetaCyc:serotonin and melatonin biosynthesis II
Organism: an organism or community that the file does not name
8 reactions and 2 genes.

reaction | equation | compartment | EC | gene rule | PMID
Tr_Trp: transport of tryptophan | L-Tryptophan [chloroplast] -> L-Tryptophan [cytosol] + Melatonin biosynthesis ex-/import constraint [chloroplast] | several | - | - | -
Tr_5MT: transport of 5-methoxytryptamine | 5-Methoxytryptamine [cytosol] + Melatonin biosynthesis ex-/import constraint [chloroplast] -> 5-Methoxytryptamine [chloroplast] | several | - | - | -
SNAT_Mel_h: SNAT reaction producing melatonin | [FA0705] CoA 2:0 [Acetyl coenzyme A] + 5-Methoxytryptamine + 0.607485 prot_Q7X9V3 -> Melatonin + CoA | chloroplast | - | At1g32070 | -
Tr_melatonin: transport of melatonin | Melatonin [chloroplast] -> Melatonin [cytosol] + Melatonin precursor export pseudo metabolite [chloroplast] | several | - | - | -
Tr_serotonin: transport of serotonin | Serotonin [cytosol] + Melatonin biosynthesis ex-/import constraint [chloroplast] -> Serotonin [chloroplast] | several | - | - | -
R02911_EXP_1: acetyl-CoA:aralkylamine N-acetyltransferase | [FA0705] CoA 2:0 [Acetyl coenzyme A] + Serotonin + 0.234352 prot_Q9C666 -> N-Acetylserotonin + CoA | chloroplast | 2.3.1.87 | At1g26220 | -
Tr_NAS: transport of N-Acetylserotonin | N-Acetylserotonin [chloroplast] -> N-Acetylserotonin [cytosol] + Melatonin precursor export pseudo metabolite [chloroplast] | several | - | - | -
R02911_EXP_2: acetyl-CoA:aralkylamine N-acetyltransferase | [FA0705] CoA 2:0 [Acetyl coenzyme A] + Serotonin + 0.307261 prot_Q7X9V3 -> N-Acetylserotonin + CoA | chloroplast | 2.3.1.87 | At1g32070 | -

Genes: At1g26220, At1g32070